One subsystem of C_scindens_ATCC35704 (cumbof/muODE), a genome-scale metabolic model of an organism or community that the file does not name: 5 reactions and 2 genes.

1. alpha-D-Glucose 1-phosphate 1,6-phosphomutase, EC 5.4.2.2
   Glucose-1-phosphate ⇌ D-glucose-6-phosphate  (cytosol)
   Genes: CP036170_1_1251

2. D-Ribose 1,5-phosphomutase, EC 5.4.2.2
   Ribose 1-phosphate ⇌ ribose-5-phosphate  (cytosol)
   Genes: CP036170_1_1251 or CP036170_1_2435

3. alpha-D-Hexose 1-phosphate 1,6-phosphomutase, EC 5.4.2.2
   alpha-D-Hexose 1-phosphate ⇌ alpha-D-Hexose 6-phosphate  (cytosol)
   Genes: CP036170_1_1251

4. alpha-D-glucose 1,6-phosphomutase, EC 5.4.2.2
   Glucose-1-phosphate ⇌ beta-D-Glucose 6-phosphate  (cytosol)
   Genes: CP036170_1_1251

5. D-Ribose 1,5-phosphomutase, EC 5.4.2.2
   Ribose 1-phosphate ⇌ alpha-D-Ribose 5-phosphate  (cytosol)
   Genes: CP036170_1_1251 or CP036170_1_2435

Subsystem: UDP-alpha-D-glucose biosynthesis I